Pentose and glucuronate interconversions in Enterococcus faecium LCT EF258
Subsystem of AGORA2 Enterococcus faecium LCT EF258, a genome-scale metabolic model of Enterococcus faecium LCT EF258, version 2.01. It holds 24 reactions and 35 genes.

1. arabinose-5-phosphate isomerase (A5PISO), EC 5.3.1.13
   D-ribulose 5-phosphate(2-) <-> D-Arabinose 5-phosphate  (cytosol)
   Genes: D449_RS0104305

2. D-Arabinonate hydro-lyase (ABNTHL)
   D-Arabinonate <-> 2-Dehydro-3-deoxy-D-xylonate + H2O  (cytosol)
   Genes: E6A31_RS01415

3. L-arabinitol:NADP oxidoreductase (ABTOXy), EC 1.1.1.21
   L-arabinitol + NADP+ <-> L-arabinose + H+ + NADPH  (cytosol)
   Genes: D449_RS0105710

4. L-arabinose isomerase (ARAI), EC 5.3.1.4
   L-arabinose <-> L-Ribulose  (cytosol)
   Genes: (D449_RS0110360 or WP_002291462.1) or (D449_RS0111755 or WP_002291489.1 or D449_RS0110435)

5. altronate hydrolase (ALTRH), EC 4.2.1.7
   D-Altronate -> 2-Dehydro-3-deoxy-D-gluconate + H2O  (cytosol)
   Genes: WP_002329934.1

6. 2-dehydro-3-deoxygluconokinase (DDGLK), EC 2.7.1.178, 2.7.1.45
   2-Dehydro-3-deoxy-D-gluconate + ATP -> 2-Dehydro-3-deoxy-D-gluconate 6-phosphate + ADP + H+  (cytosol)
   Genes: D449_RS0104310 or D449_RS0105665

7. 2-deoxy-D-gluconate 3-dehydrogenase (DGC3D2)
   2-Dehydro-3-deoxy-D-gluconate + NAD+ <-> 2,5-Diketo-3-deoxy-D-gluconate + H+ + NADH  (cytosol)
   Genes: D449_RS0104300

8. 2-deoxy-D-gluconate 3-dehydrogenase (DOGDH)
   2-Deoxy-D-gluconate + NAD+ <-> 3-Dehydro-2-deoxy-D-gluconate + H+ + NADH  (cytosol)
   Genes: D449_RS0104300

9. GDP-L-galactose phosphorylase (GDPGALP)
   phosphate + GDP-L-galactose <-> D-galactopyranose 1-phosphate + GDP + H+  (cytosol)
   Genes: WP_002290186.1

10. D-Gluconate:NAD+ 5-oxidoreductase (GLCNOR)
   D-gluconate + NAD+ <-> 5-Dehydro-D-gluconate + H+ + NADH  (cytosol)
   Genes: WP_002320630.1

11. D-Galactono-1,4-lactone hydroxyacylhydrolase (GLHAH)
   gamma-D-Galactonolactone + H2O <-> D-Galactonate + H+  (cytosol)
   Genes: WP_002315906.1

12. ATP:D-galacturonate 1-phosphotransferase (GLRNTPT)
   ATP + D-Galacturonate <-> ADP + D-Galacturonate 1-phosphate  (cytosol)
   Genes: udk

13. glucuronate isomerase (D-glucuronate) (GUI1), EC 5.3.1.12
   D-glucuronate <-> D-Fructuronate  (cytosol)
   Genes: D449_RS0109585 or WP_002329933.1

14. Mannonate oxidoreductase (MANAO), EC 1.1.1.57
   D-Mannonate + NAD+ <-> D-Fructuronate + H+ + NADH  (cytosol)
   Genes: D449_RS0107515

15. glucuronate isomerase (D-galacturonate) (GUI2), EC 5.3.1.12
   D-Galacturonate <-> D-Tagaturonate  (cytosol)
   Genes: WP_002329933.1 or D449_RS0109585

16. tagaturonate reductase (TAGURr), EC 1.1.1.58
   D-Altronate + NAD+ <-> H+ + NADH + D-Tagaturonate  (cytosol)
   Genes: D449_RS0109595

17. D-mannonate hydrolyase (MNNH), EC 4.2.1.8
   D-Mannonate -> 2-Dehydro-3-deoxy-D-gluconate + H2O  (cytosol)
   Genes: D449_RS0107510 or WP_002306671.1

18. L-ribulose-5-phosphate 3-epimerase (RB5PE), EC 5.1.3.22, 5.-.-.-
   L-Ribulose 5-phosphate <-> L-Xylulose 5-phosphate  (cytosol)
   Genes: 1245478.3.1772_38.peg or 1245478.3.1947_38.peg

19. L-ribulose-phosphate 4-epimerase (RBP4E), EC 5.1.3.4
   L-Ribulose 5-phosphate <-> D-xylulose 5-phosphate(2-)  (cytosol)
   Genes: D449_RS0100280 or D449_RS0110355 or WP_002335570.1 or WP_002291461.1 or D449_RS0100010

20. Rhamnulokinase (RMK2), EC 2.7.1.5
   ATP + L-xylulose <-> ADP + H+ + L-Xylulose 1-phosphate  (cytosol)
   Genes: D449_RS0104345 or WP_002336141.1

21. Rhamnulose-1-phosphate aldolase (xylulose-1-phosphate) (RMPA2), EC 4.1.2.19
   L-Xylulose 1-phosphate -> Dihydroxyacetone phosphate + glycolaldehyde  (cytosol)
   Genes: D449_RS0108315

22. UDP galactose:undecaprenyl-phosphate galactose phosphotransferase (UCPGPT)
   Undecaprenyl phosphate + UDP-D-galactose(2-) <-> alpha-D-Galactosyl-diphosphoundecaprenol + UMP  (cytosol)
   Genes: D449_RS0111185

23. UDP-glucose 4,6-hydro-lyase (UDP-4-dehydro-6-deoxy-D-glucose-forming) (UDPG46HL)
   UDPglucose <-> H2O + UDP-4-dehydro-6-deoxy-D-glucose  (cytosol)
   Genes: WP_002306671.1 or D449_RS0107510

24. xylose isomerase (XYLI1), EC 5.3.1.5
   aldehydo-D-xylose <-> D-xylulose  (cytosol)
   Genes: WP_002290415.1 or D449_RS0100750

Genes: D449_RS0104305, E6A31_RS01415, D449_RS0105710, WP_002329934.1, D449_RS0110360, WP_002291462.1, D449_RS0111755, WP_002291489.1, D449_RS0110435, D449_RS0104310, D449_RS0105665, D449_RS0104300, WP_002290186.1, WP_002320630.1, WP_002315906.1, udk, D449_RS0109585, WP_002329933.1, D449_RS0107515, D449_RS0107510, WP_002306671.1, 1245478.3.1772_38.peg, 1245478.3.1947_38.peg, D449_RS0100280, D449_RS0110355, WP_002335570.1, WP_002291461.1, D449_RS0100010, D449_RS0104345, WP_002336141.1, D449_RS0108315, D449_RS0109595, D449_RS0111185, WP_002290415.1, D449_RS0100750